# Cardiolipin Biosynthesis CL(18:0/18:4(6Z,9Z,12Z,15Z)/20:5(5Z,8Z,11Z,14Z,17Z)/20:4(5Z,8Z,11Z,14Z)) (SMP0650841)

Organism: Rattus norvegicus
Category: Metabolite Pathway / Metabolic

## Description
Cardiolipin (CL) is an important component of the inner mitochondrial membrane where it constitutes about 20% of the total lipid composition. It is essential for the optimal function of numerous enzymes that are involved in mitochondrial energy metabolism (Wikipedia). Cardiolipin biosynthesis occurs mainly in the mitochondria, but there also exists an alternative synthesis route for CDP-diacylglycerol that takes place in the endoplasmic reticulum. This second route may supplement this pathway. All membrane-localized enzymes are coloured dark green in the image. First, dihydroxyacetone phosphate (or glycerone phosphate) from glycolysis is used by the cytosolic enzyme glycerol-3-phosphate dehydrogenase [NAD(+)] to synthesize sn-glycerol 3-phosphate. Second, the mitochondrial outer membrane enzyme glycerol-3-phosphate acyltransferase esterifies an acyl-group to the sn-1 position of sn-glycerol 3-phosphate to form 1-acyl-sn-glycerol 3-phosphate (lysophosphatidic acid or LPA). Third, the enzyme 1-acyl-sn-glycerol-3-phosphate acyltransferase converts LPA into phosphatidic acid (PA or 1,2-diacyl-sn-glycerol 3-phosphate) by esterifying an acyl-group to the sn-2 position of the glycerol backbone. PA is then transferred to the inner mitochondrial membrane to continue cardiolipin synthesis. Fourth, magnesium-dependent phosphatidate cytidylyltransferase catalyzes the conversion of PA into CDP-diacylglycerol. Fifth, CDP-diacylglycerol--glycerol-3-phosphate 3-phosphatidyltransferase synthesizes phosphatidylglycerophosphate (PGP). Sixth, phosphatidylglycerophosphatase and protein-tyrosine phosphatase dephosphorylates PGP to form phosphatidylglycerol (PG). Last, cardiolipin synthase catalyzes the synthesis of cardiolipin by transferring a phosphatidyl group from a second CDP-diacylglycerol to PG. It requires a divalent metal cation cofactor.

## References
PMID 15057822, PMID 22673903, PMID 15489334, PMID 15632090